A KEGG organism pathway
Organism: Salmonella enterica subsp. enterica serovar Newport SL254 (Prokaryotes > Bacteria > Enterobacteria > Salmonella) (part 1 of 2)
Derived from the reference map by orthology, which does not show that the pathway is active here.

[Reaction sequence 1]
(1) L-Lysine <=> Cadaverine. L-Lysine <=> Cadaverine + CO2 (R00462, EC 4.1.1.18). Catalysed by lysine decarboxylase: SNSL254_A0256, SNSL254_A2760.
(2) Cadaverine <=> 5-Aminopentanal. Cadaverine + 2-Oxoglutarate <=> 5-Aminopentanal + L-Glutamate (R12214, EC 2.6.1.82). Catalysed by putrescine aminotransferase: ygjG (SNSL254_A3479).
(3) 5-Aminopentanal <=> 5-Aminopentanoate. 5-Aminopentanal + NAD+ + H2O <=> 5-Aminopentanoate + NADH + H+ (R12215, EC 1.2.1.19). Catalysed by aminobutyraldehyde dehydrogenase: ydcW (SNSL254_A1712).
(4) 5-Aminopentanoate <=> 5-Oxopentanoate. 5-Aminopentanoate + 2-Oxoglutarate <=> 5-Oxopentanoate + L-Glutamate (R02274, EC 2.6.1.48). Catalysed by 4-aminobutyrate aminotransferase / (S)-3-amino-2-methylpropionate transaminase / 5-aminovalerate transaminase: gabT (SNSL254_A2989).
(5) 5-Oxopentanoate <=> Glutarate. 5-Oxopentanoate + NAD+ + H2O <=> Glutarate + NADH + H+ (R02401, EC 1.2.1.20). Catalysed by succinate-semialdehyde dehydrogenase / glutarate-semialdehyde dehydrogenase: SNSL254_A2988, SNSL254_A4876.
(6) Glutarate + 2-Oxoglutarate <=> (S)-2-Hydroxyglutarate + Succinate. Glutarate + 2-Oxoglutarate + Oxygen <=> (S)-2-Hydroxyglutarate + Succinate + CO2 (R12216, EC 1.14.11.64). Catalysed by glutarate dioxygenase: SNSL254_A2986.
(7) (S)-2-Hydroxyglutarate <=> 2-Oxoglutarate. (S)-2-Hydroxyglutarate + Quinone <=> 2-Oxoglutarate + Hydroquinone (R12217, EC 1.1.5.13). Catalysed by (S)-2-hydroxyglutarate dehydrogenase: SNSL254_A2987.

[Reaction sequence 2]
(1) beta-D-Glucose 6-phosphate <=> D-Glucono-1,5-lactone 6-phosphate. beta-D-Glucose 6-phosphate + NADP+ <=> D-Glucono-1,5-lactone 6-phosphate + NADPH + H+ (R02736, EC 1.1.1.363, 1.1.1.49). Catalysed by glucose-6-phosphate 1-dehydrogenase: zwf (SNSL254_A2045). Alternatively: beta-D-Glucose 6-phosphate + NAD+ <=> D-Glucono-1,5-lactone 6-phosphate + NADH + H+ (R10907, EC 1.1.1.363). Catalysed by glucose-6-phosphate 1-dehydrogenase: zwf.
(2) D-Glucono-1,5-lactone 6-phosphate <=> 6-Phospho-D-gluconate. D-Glucono-1,5-lactone 6-phosphate + H2O <=> 6-Phospho-D-gluconate (R02035, EC 3.1.1.31). Catalysed by 6-phosphogluconolactonase: SNSL254_A0849.
(3) 6-Phospho-D-gluconate <=> D-Ribulose 5-phosphate. 6-Phospho-D-gluconate + NADP+ <=> D-Ribulose 5-phosphate + CO2 + NADPH + H+ (R01528, EC 1.1.1.44). Catalysed by 6-phosphogluconate dehydrogenase: gnd (SNSL254_A2260). Alternatively: 6-Phospho-D-gluconate + NAD+ <=> D-Ribulose 5-phosphate + CO2 + NADH + H+ (R10221, EC 1.1.1.343). Catalysed by 6-phosphogluconate dehydrogenase: gnd.

[Reaction sequence 3]
(1) 3,4-Dihydroxyphenylacetate <=> 2-Hydroxy-5-carboxymethylmuconate semialdehyde. 3,4-Dihydroxyphenylacetate + Oxygen <=> 2-Hydroxy-5-carboxymethylmuconate semialdehyde (R03303, EC 1.13.11.15). Catalysed by 3,4-dihydroxyphenylacetate 2,3-dioxygenase: hpaD (SNSL254_A1198).
(2) 2-Hydroxy-5-carboxymethylmuconate semialdehyde <=> 5-Carboxymethyl-2-hydroxymuconate. 2-Hydroxy-5-carboxymethylmuconate semialdehyde + NAD+ + H2O <=> 5-Carboxymethyl-2-hydroxymuconate + NADH + H+ (R04418, EC 1.2.1.60). Catalysed by 5-carboxymethyl-2-hydroxymuconic-semialdehyde dehydrogenase: hpaE (SNSL254_A1197).
(3) 5-Carboxymethyl-2-hydroxymuconate <=> 5-Carboxy-2-oxohept-3-enedioate (R04379, EC 5.3.3.10). Catalysed by 5-carboxymethyl-2-hydroxymuconate isomerase: hpcD (SNSL254_A1199).
(4) 5-Carboxy-2-oxohept-3-enedioate <=> 2-Hydroxyhepta-2,4-dienedioate. 5-Carboxy-2-oxohept-3-enedioate <=> 2-Hydroxyhepta-2,4-dienedioate + CO2 (R04380, EC 4.1.1.68). Catalysed by 5-oxopent-3-ene-1,2,5-tricarboxylate decarboxylase / 2-hydroxyhepta-2,4-diene-1,7-dioate isomerase: SNSL254_A1196.
(5) 2-Hydroxyhepta-2,4-dienedioate <=> 2-Oxohept-3-enedioate. 2-Oxohept-3-enedioate <=> 2-Hydroxyhepta-2,4-dienedioate (R04134, EC 5.3.3.-). Catalysed by 5-oxopent-3-ene-1,2,5-tricarboxylate decarboxylase / 2-hydroxyhepta-2,4-diene-1,7-dioate isomerase: SNSL254_A1196.

[Reaction sequence 4]
(1) Ascorbate <=> L-Ascorbate 6-phosphate. Protein N(pi)-phospho-L-histidine + Ascorbate <=> Protein histidine + L-Ascorbate 6-phosphate (R07671, EC 2.7.1.194). Catalysed by ascorbate PTS system EIIA or EIIAB component: SNSL254_A2531, ulaC (SNSL254_A4746); ascorbate PTS system EIIB component: SNSL254_A2529, ulaB (SNSL254_A4745); ascorbate PTS system EIIC component: SNSL254_A0956, SNSL254_A2528, ulaA (SNSL254_A4744).
(2) L-Ascorbate 6-phosphate <=> 3-Dehydro-L-gulonate 6-phosphate. L-Ascorbate 6-phosphate + H2O <=> 3-Dehydro-L-gulonate 6-phosphate (R07677, EC 3.1.1.-). Catalysed by L-ascorbate 6-phosphate lactonase: SNSL254_A4743.
(3) 3-Dehydro-L-gulonate 6-phosphate <=> L-Xylulose 5-phosphate. 3-Dehydro-L-gulonate 6-phosphate + H+ <=> L-Xylulose 5-phosphate + CO2 (R07125, EC 4.1.1.85). Catalysed by 3-dehydro-L-gulonate-6-phosphate decarboxylase: sgbH (SNSL254_A3953), SNSL254_A4747.
(4) L-Xylulose 5-phosphate <=> L-Ribulose 5-phosphate. L-Ribulose 5-phosphate <=> L-Xylulose 5-phosphate (R03244, EC 5.1.3.22). Catalysed by L-ribulose-5-phosphate 3-epimerase: SNSL254_A3954, ulaE (SNSL254_A4748).
(5) L-Ribulose 5-phosphate <=> D-Xylulose 5-phosphate (R05850, EC 5.1.3.4). Catalysed by L-ribulose-5-phosphate 4-epimerase: araD (SNSL254_A0108), sgbE (SNSL254_A3955), ulaF (SNSL254_A4749).

[Reaction sequence 5 (genes listed for only part of it)]
(1) Oxaloacetate + Propanoyl-CoA <=> 2-Methylcitrate. 2-Methylcitrate + CoA <=> Propanoyl-CoA + Oxaloacetate + H2O (R00931, EC 2.3.3.5). Catalysed by 2-methylcitrate synthase: prpC (SNSL254_A0409).
(2) 2-Methylcitrate <=> 2-Methyl-trans-aconitate. Reaction R11263. No gene is listed for this step.
(3) 2-Methyl-trans-aconitate <=> (Z)-But-2-ene-1,2,3-tricarboxylate. Reaction R11264. No gene is listed for this step.
- Alternative to steps 2-3: 2-Methylcitrate <=> (Z)-But-2-ene-1,2,3-tricarboxylate. 2-Methylcitrate <=> (Z)-But-2-ene-1,2,3-tricarboxylate + H2O (R04424, EC 4.2.1.79). Catalysed by 2-methylcitrate dehydratase: prpD (SNSL254_A0410).
(4) (Z)-But-2-ene-1,2,3-tricarboxylate <=> (2S,3R)-3-Hydroxybutane-1,2,3-tricarboxylate. (2S,3R)-3-Hydroxybutane-1,2,3-tricarboxylate <=> (Z)-But-2-ene-1,2,3-tricarboxylate + H2O (R04425, EC 4.2.1.99). Catalysed by aconitate hydratase 2 / 2-methylisocitrate dehydratase: acnB (SNSL254_A0172); aconitate hydratase A / 2-methylisocitrate dehydratase: acnA (SNSL254_A1836).
(5) (2S,3R)-3-Hydroxybutane-1,2,3-tricarboxylate <=> Succinate. (2S,3R)-3-Hydroxybutane-1,2,3-tricarboxylate <=> Pyruvate + Succinate (R00409, EC 4.1.3.30). Catalysed by isocitrate/methylisocitrate lyase: aceA (SNSL254_A4520); methylisocitrate lyase: prpB (SNSL254_A0408).
(6) Succinate <=> Fumarate. Quinone + Succinate <=> Hydroquinone + Fumarate (R02164, EC 1.3.5.1). Catalysed by succinate dehydrogenase flavoprotein subunit: sdhA (SNSL254_A0793); succinate dehydrogenase iron-sulfur subunit: SNSL254_A0794; succinate dehydrogenase cytochrome b subunit: sdhC (SNSL254_A0791); succinate dehydrogenase membrane anchor subunit: sdhD (SNSL254_A0792); succinate dehydrogenase flavoprotein subunit: frdA (SNSL254_A4704); succinate dehydrogenase iron-sulfur subunit: frdB (SNSL254_A4703); succinate dehydrogenase subunit C: frdC (SNSL254_A4702); succinate dehydrogenase subunit D: SNSL254_A4701.
(7) Fumarate <=> (S)-Malate. (S)-Malate <=> Fumarate + H2O (R01082, EC 4.2.1.2). Catalysed by fumarate hydratase D: SNSL254_A1501; fumarate hydratase, class I: SNSL254_A1577, fumB (SNSL254_A4646); fumarate hydratase subunit alpha: SNSL254_A0826; fumarate hydratase subunit beta: SNSL254_A0825; fumarate hydratase, class II: fumC (SNSL254_A1578); fumarate hydratase E: SNSL254_A3317.
(8) (S)-Malate <=> Oxaloacetate. (S)-Malate + NAD+ <=> Oxaloacetate + NADH + H+ (R00342, EC 1.1.1.37). Catalysed by malate dehydrogenase: mdh (SNSL254_A3622).

[Reaction sequence 6]
(1) beta-D-Glucose 6-phosphate <=> D-Glucono-1,5-lactone 6-phosphate. Reaction R02736 (zwf), as in step 1 of reaction sequence 2.
(2) D-Glucono-1,5-lactone 6-phosphate <=> 6-Phospho-D-gluconate. Reaction R02035 (SNSL254_A0849), as in step 2 of reaction sequence 2.
(3) 6-Phospho-D-gluconate <=> 2-Dehydro-3-deoxy-6-phospho-D-gluconate. 6-Phospho-D-gluconate <=> 2-Dehydro-3-deoxy-6-phospho-D-gluconate + H2O (R02036, EC 4.2.1.12). Catalysed by phosphogluconate dehydratase: edd (SNSL254_A2044).
(4) 2-Dehydro-3-deoxy-6-phospho-D-gluconate <=> D-Glyceraldehyde 3-phosphate + Pyruvate (R05605, EC 4.1.2.14). Catalysed by 2-dehydro-3-deoxyphosphogluconate aldolase / (4S)-4-hydroxy-2-oxoglutarate aldolase: eda (SNSL254_A2043); 2-dehydro-3-deoxy-phosphogluconate aldolase: SNSL254_A4046.

[Reaction sequence 7]
(1) Sulfate <=> Adenylyl sulfate. ATP + Sulfate <=> Diphosphate + Adenylyl sulfate (R00529, EC 2.7.7.4). Catalysed by sulfate adenylyltransferase subunit 1: SNSL254_A3140; sulfate adenylyltransferase subunit 2: cysD (SNSL254_A3141).
(2) Adenylyl sulfate <=> 3'-Phosphoadenylyl sulfate. ATP + Adenylyl sulfate <=> ADP + 3'-Phosphoadenylyl sulfate (R00509, EC 2.7.1.25). Catalysed by adenylylsulfate kinase: cysC (SNSL254_A3139).
(3) 3'-Phosphoadenylyl sulfate <=> Sulfite. Thioredoxin + 3'-Phosphoadenylyl sulfate <=> Thioredoxin disulfide + Sulfite + Adenosine 3',5'-bisphosphate (R02021, EC 1.8.4.8). Catalysed by phosphoadenosine phosphosulfate reductase: cysH (SNSL254_A3157).
(4) Sulfite <=> Hydrogen sulfide. Hydrogen sulfide + 3 NADP+ + 3 H2O <=> Sulfite + 3 NADPH + 3 H+ (R00858, EC 1.8.1.2). Catalysed by sulfite reductase (NADPH) flavoprotein alpha-component: cysJ (SNSL254_A3159); sulfite reductase (NADPH) hemoprotein beta-component: cysI (SNSL254_A3158); anaerobic sulfite reductase subunit C: asrC (SNSL254_A2750); anaerobic sulfite reductase subunit A: asrA (SNSL254_A2748); anaerobic sulfite reductase subunit B: asrB (SNSL254_A2749).

[Reaction sequence 8]
(1) Nitrate => Nitrite. Nitrite + Acceptor + H2O <=> Nitrate + Reduced acceptor (R00798, EC 1.7.99.-). Catalysed by nitrate reductase / nitrite oxidoreductase, alpha subunit: SNSL254_A1692, narG (SNSL254_A1895); nitrate reductase / nitrite oxidoreductase, beta subunit: narY (SNSL254_A1693), narH (SNSL254_A1894); nitrate reductase gamma subunit: narV (SNSL254_A1695), narI (SNSL254_A1892); nitrate reductase (cytochrome): napA (SNSL254_A2443); nitrate reductase (cytochrome), electron transfer subunit: napB (SNSL254_A2440). Alternatively: Nitrate + Hydroquinone <=> Nitrite + Quinone + H2O (R09497, EC 1.7.5.1). Catalysed by nitrate reductase / nitrite oxidoreductase, alpha subunit: SNSL254_A1692, narG; nitrate reductase / nitrite oxidoreductase, beta subunit: narY, narH; nitrate reductase gamma subunit: narV, narI. Alternatively: 2 Ferrocytochrome + Nitrate <=> 2 Ferricytochrome + Nitrite + H2O (R03071, EC 1.9.6.1). Catalysed by nitrate reductase (cytochrome): napA.
(2) Nitrite <=> Ammonia. Ammonia + 3 NAD+ + 2 H2O <=> Nitrite + 3 NADH + 3 H+ (R00787, EC 1.7.1.15). Catalysed by nitrite reductase (NADH) large subunit: nirB (SNSL254_A3744); nitrite reductase (NADH) small subunit: nirD (SNSL254_A3746). Alternatively: Ammonia + 2 H2O + 6 Ferricytochrome c <=> Nitrite + 6 Ferrocytochrome c + 6 H+ (R05712, EC 1.7.2.2). Catalysed by nitrite reductase (cytochrome c-552): nrfA (SNSL254_A4622).

[Reaction sequence 9]
(1) Acetyl-CoA <=> Acetyl phosphate. Acetyl-CoA + Orthophosphate <=> CoA + Acetyl phosphate (R00230, EC 2.3.1.8). Catalysed by phosphate acetyltransferase: pta (SNSL254_A2524).
(2) Acetyl phosphate <=> Acetate. ATP + Acetate <=> ADP + Acetyl phosphate (R00315, EC 2.7.2.1). Catalysed by acetate kinase: ackA (SNSL254_A2523).

[Reaction sequence 10 (genes listed for only part of it)]
(1) beta-D-Glucose 6-phosphate <=> D-Glucono-1,5-lactone 6-phosphate. Reaction R02736 (zwf), as in step 1 of reaction sequence 2. Alternatively: Reaction R10907 (zwf), as in step 1 of reaction sequence 2.
(2) D-Glucono-1,5-lactone 6-phosphate <=> 6-Phospho-D-gluconate. Reaction R02035 (SNSL254_A0849), as in step 2 of reaction sequence 2.
(3) 6-Phospho-D-gluconate <=> D-Ribulose 5-phosphate. Reaction R01528 (gnd), as in step 3 of reaction sequence 2. Alternatively: Reaction R10221 (gnd), as in step 3 of reaction sequence 2.
(4) D-Ribulose 5-phosphate <=> D-Xylulose 5-phosphate (R01529, EC 5.1.3.1). Catalysed by ribulose-phosphate 3-epimerase: rpe (SNSL254_A3755), SNSL254_A4409.
(5) From the product of step 3: D-Ribulose 5-phosphate <=> D-Ribose 5-phosphate. Reaction R01056. No gene is listed for this step.
(6) D-Ribose 5-phosphate + D-Xylulose 5-phosphate <=> Sedoheptulose 7-phosphate + D-Glyceraldehyde 3-phosphate. Sedoheptulose 7-phosphate + D-Glyceraldehyde 3-phosphate <=> D-Ribose 5-phosphate + D-Xylulose 5-phosphate (R01641, EC 2.2.1.1). Catalysed by transketolase: SNSL254_A2526, SNSL254_A2527, tkt (SNSL254_A2667), tktA (SNSL254_A3322).
(7) Sedoheptulose 7-phosphate + D-Glyceraldehyde 3-phosphate <=> D-Erythrose 4-phosphate + D-Fructose 6-phosphate (R08575, EC 2.2.1.2). Catalysed by transaldolase: tal2 (SNSL254_A0007), tal1 (SNSL254_A2666).
(8) D-Erythrose 4-phosphate + D-Xylulose 5-phosphate <=> D-Fructose 6-phosphate + D-Glyceraldehyde 3-phosphate. D-Fructose 6-phosphate + D-Glyceraldehyde 3-phosphate <=> D-Erythrose 4-phosphate + D-Xylulose 5-phosphate (R01067, EC 2.2.1.1). Catalysed by transketolase: SNSL254_A2526, SNSL254_A2527, tkt, tktA.
(9) D-Fructose 6-phosphate <=> alpha-D-Glucose 6-phosphate. alpha-D-Glucose 6-phosphate <=> D-Fructose 6-phosphate (R13199, EC 5.3.1.9). Catalysed by glucose-6-phosphate isomerase: pgi (SNSL254_A4563).
(10) alpha-D-Glucose 6-phosphate <=> beta-D-Glucose 6-phosphate (R02739, EC 5.1.3.15, 5.3.1.9). Catalysed by glucose-6-phosphate 1-epimerase: SNSL254_A1400; glucose-6-phosphate isomerase: pgi.

[Reaction sequence 11 (genes listed for only part of it)]
(1) Acetyl-CoA <=> Pyruvate. 2 Reduced ferredoxin + Acetyl-CoA + CO2 + 2 H+ <=> 2 Oxidized ferredoxin + Pyruvate + CoA (R01196, EC 1.2.7.1). Catalysed by pyruvate-ferredoxin/flavodoxin oxidoreductase: nifJ (SNSL254_A1768). Alternatively: Pyruvate + CoA + Oxidized flavodoxin <=> Acetyl-CoA + CO2 + Reduced flavodoxin (R10866, EC 1.2.8.1). Catalysed by pyruvate-ferredoxin/flavodoxin oxidoreductase: nifJ.
(2) Pyruvate <=> Phosphoenolpyruvate. ATP + Pyruvate + H2O <=> AMP + Phosphoenolpyruvate + Orthophosphate (R00199, EC 2.7.9.2). Catalysed by pyruvate, water dikinase: ppsA (SNSL254_A1461).
(3) Phosphoenolpyruvate <=> Oxaloacetate. Orthophosphate + Oxaloacetate <=> H2O + Phosphoenolpyruvate + CO2 (R00345, EC 4.1.1.31). Catalysed by phosphoenolpyruvate carboxylase: ppc (SNSL254_A4450).
(4) Oxaloacetate <=> (S)-Malate. Reaction R00342 (mdh), as in step 8 of reaction sequence 5.
(5) (S)-Malate <=> Fumarate. Reaction R01082 (SNSL254_A1501, SNSL254_A1577, fumB, SNSL254_A0826, SNSL254_A0825, fumC, SNSL254_A3317), as in step 7 of reaction sequence 5.
(6) Fumarate <=> Succinate. Reaction R02164 (sdhA, SNSL254_A0794, sdhC, sdhD, frdA, frdB, frdC, SNSL254_A4701), as in step 6 of reaction sequence 5.
(7) Succinate <=> Succinyl-CoA. ATP + Succinate + CoA <=> ADP + Orthophosphate + Succinyl-CoA (R00405, EC 6.2.1.5). Catalysed by succinyl-CoA synthetase alpha subunit: SNSL254_A0798; succinyl-CoA synthetase beta subunit: sucC (SNSL254_A0797).
(8) Succinyl-CoA <=> 2-Oxoglutarate. Reaction R01197. No gene is listed for this step.
(9) 2-Oxoglutarate <=> Isocitrate. Isocitrate + NADP+ <=> 2-Oxoglutarate + CO2 + NADPH + H+ (R00267, EC 1.1.1.42). Catalysed by isocitrate dehydrogenase: icd (SNSL254_A1339).
(10) Isocitrate <=> cis-Aconitate. Isocitrate <=> cis-Aconitate + H2O (R01900, EC 4.2.1.3). Catalysed by aconitate hydratase 2 / 2-methylisocitrate dehydratase: acnB; aconitate hydratase A / 2-methylisocitrate dehydratase: acnA.
(11) cis-Aconitate <=> Citrate. Citrate <=> cis-Aconitate + H2O (R01325, EC 4.2.1.3). Catalysed by aconitate hydratase 2 / 2-methylisocitrate dehydratase: acnB; aconitate hydratase A / 2-methylisocitrate dehydratase: acnA.
(12) Citrate <=> (3S)-Citryl-CoA. Reaction R01322. No gene is listed for this step.
(13) (3S)-Citryl-CoA <=> Oxaloacetate + Acetyl-CoA. Reaction R00354. No gene is listed for this step.

[Reaction sequence 12 (genes listed for only part of it)]
(1) CO2 + D-Ribulose 1,5-bisphosphate <=> 3-Phospho-D-glycerate. Reaction R00024. No gene is listed for this step.
(2) 3-Phospho-D-glycerate <=> 3-Phospho-D-glyceroyl phosphate. ATP + 3-Phospho-D-glycerate <=> ADP + 3-Phospho-D-glyceroyl phosphate (R01512, EC 2.7.2.3). Catalysed by phosphoglycerate kinase: pgk (SNSL254_A3309).
(3) 3-Phospho-D-glyceroyl phosphate <=> D-Glyceraldehyde 3-phosphate. D-Glyceraldehyde 3-phosphate + Orthophosphate + NAD+ <=> 3-Phospho-D-glyceroyl phosphate + NADH + H+ (R01061, EC 1.2.1.12). Catalysed by glyceraldehyde 3-phosphate dehydrogenase (phosphorylating): gapA (SNSL254_A1401).
(4) D-Glyceraldehyde 3-phosphate <=> Glycerone phosphate (R01015, EC 5.3.1.1). Catalysed by triosephosphate isomerase (TIM): tpiA (SNSL254_A4410).
(5) D-Glyceraldehyde 3-phosphate + Glycerone phosphate <=> D-Fructose 1,6-bisphosphate. D-Fructose 1,6-bisphosphate <=> Glycerone phosphate + D-Glyceraldehyde 3-phosphate (R01068, EC 4.1.2.13). Catalysed by fructose-bisphosphate aldolase, class II: fbaA (SNSL254_A3308).
(6) D-Fructose 1,6-bisphosphate <=> D-Fructose 6-phosphate. D-Fructose 1,6-bisphosphate + H2O <=> D-Fructose 6-phosphate + Orthophosphate (R00762, EC 3.1.3.11). Catalysed by fructose-1,6-bisphosphatase II: glpX (SNSL254_A3318), glpX1 (SNSL254_A4414); fructose-1,6-bisphosphatase I: fbp (SNSL254_A4780).
(7) D-Fructose 6-phosphate + D-Glyceraldehyde 3-phosphate <=> D-Erythrose 4-phosphate + D-Xylulose 5-phosphate. Reaction R01067 (SNSL254_A2526, SNSL254_A2527, tkt, tktA), as in step 8 of reaction sequence 10.
(8) D-Erythrose 4-phosphate + Glycerone phosphate <=> Sedoheptulose 1,7-bisphosphate. Sedoheptulose 1,7-bisphosphate <=> Glycerone phosphate + D-Erythrose 4-phosphate (R01829, EC 4.1.2.13). Catalysed by fructose-bisphosphate aldolase, class II: fbaA.
(9) From the product of step 7: D-Erythrose 4-phosphate + D-Fructose 6-phosphate <=> Sedoheptulose 7-phosphate + D-Glyceraldehyde 3-phosphate. Reaction R08575 (tal2, tal1), as in step 7 of reaction sequence 10.
(10) From the product of step 8: Sedoheptulose 1,7-bisphosphate <=> Sedoheptulose 7-phosphate. Reaction R01845. No gene is listed for this step.
(11) Sedoheptulose 7-phosphate + D-Glyceraldehyde 3-phosphate <=> D-Ribose 5-phosphate + D-Xylulose 5-phosphate. Reaction R01641 (SNSL254_A2526, SNSL254_A2527, tkt, tktA), as in step 6 of reaction sequence 10.
(12) D-Ribose 5-phosphate <=> D-Ribulose 5-phosphate. Reaction R01056. No gene is listed for this step.
(13) From the product of step 11: D-Xylulose 5-phosphate <=> D-Ribulose 5-phosphate. Reaction R01529 (rpe, SNSL254_A4409), as in step 4 of reaction sequence 10.
(14) D-Ribulose 5-phosphate <=> D-Ribulose 1,5-bisphosphate. ATP + D-Ribulose 5-phosphate <=> ADP + D-Ribulose 1,5-bisphosphate (R01523, EC 2.7.1.19). Catalysed by phosphoribulokinase: SNSL254_A3735.

[Reaction sequence 13 (genes listed for only part of it)]
(1) Acetyl-CoA <=> Pyruvate. Reaction R01196 (nifJ), as in step 1 of reaction sequence 11.
(2) Pyruvate <=> Phosphoenolpyruvate. Reaction R00199 (ppsA), as in step 2 of reaction sequence 11.
(3) Phosphoenolpyruvate <=> Oxaloacetate. Reaction R00345 (ppc), as in step 3 of reaction sequence 11.
(4) Oxaloacetate <=> (S)-Malate. Reaction R00342 (mdh), as in step 8 of reaction sequence 5.
(5) (S)-Malate <=> Fumarate. Reaction R01082 (SNSL254_A1501, SNSL254_A1577, fumB, SNSL254_A0826, SNSL254_A0825, fumC, SNSL254_A3317), as in step 7 of reaction sequence 5.
(6) Fumarate <=> Succinate. Reaction R02164 (sdhA, SNSL254_A0794, sdhC, sdhD, frdA, frdB, frdC, SNSL254_A4701), as in step 6 of reaction sequence 5.
(7) Succinate <=> Succinyl-CoA. Reaction R00405 (SNSL254_A0798, sucC), as in step 7 of reaction sequence 11.
(8) Succinyl-CoA <=> Succinate semialdehyde. Reaction R09280. No gene is listed for this step.
(9) Succinate semialdehyde <=> 4-Hydroxybutanoic acid. Reaction R09281. No gene is listed for this step.
(10) 4-Hydroxybutanoic acid <=> 4-Hydroxybutyryl-CoA. Reaction R09279. No gene is listed for this step.
(11) 4-Hydroxybutyryl-CoA <=> Crotonoyl-CoA. Reaction R10782. No gene is listed for this step.
(12) Crotonoyl-CoA <=> (S)-3-Hydroxybutanoyl-CoA. (S)-3-Hydroxybutanoyl-CoA <=> Crotonoyl-CoA + H2O (R03026, EC 4.2.1.17). Catalysed by 3-hydroxyacyl-CoA dehydrogenase / enoyl-CoA hydratase / 3-hydroxybutyryl-CoA epimerase: fadJ (SNSL254_A2577); 3-hydroxyacyl-CoA dehydrogenase / enoyl-CoA hydratase / 3-hydroxybutyryl-CoA epimerase / enoyl-CoA isomerase: fadB (SNSL254_A4262).
(13) (S)-3-Hydroxybutanoyl-CoA <=> Acetoacetyl-CoA. (S)-3-Hydroxybutanoyl-CoA + NAD+ <=> Acetoacetyl-CoA + NADH + H+ (R01975, EC 1.1.1.35). Catalysed by 3-hydroxyacyl-CoA dehydrogenase / enoyl-CoA hydratase / 3-hydroxybutyryl-CoA epimerase: fadJ; 3-hydroxyacyl-CoA dehydrogenase / enoyl-CoA hydratase / 3-hydroxybutyryl-CoA epimerase / enoyl-CoA isomerase: fadB.
(14) Acetoacetyl-CoA <=> Acetyl-CoA. 2 Acetyl-CoA <=> CoA + Acetoacetyl-CoA (R00238, EC 2.3.1.16, 2.3.1.9). Catalysed by acetyl-CoA C-acetyltransferase: SNSL254_A3251; acetyl-CoA acyltransferase: fadI (SNSL254_A2578), fadA (SNSL254_A4261).

[Reaction sequence 14 (genes listed for only part of it)]
(1) D-Galacturonate <=> D-Tagaturonate (R01983, EC 5.3.1.12). Catalysed by glucuronate isomerase: uxaC (SNSL254_A3389).
(2) D-Tagaturonate <=> D-Altronate. Reaction R02555. No gene is listed for this step.
(3) D-Altronate <=> 2-Dehydro-3-deoxy-D-gluconate. D-Altronate <=> 2-Dehydro-3-deoxy-D-gluconate + H2O (R01540, EC 4.2.1.7). Catalysed by altronate dehydratase small subunit: SNSL254_A0706; altronate dehydratase large subunit: SNSL254_A0707.
(4) 2-Dehydro-3-deoxy-D-gluconate <=> 2-Dehydro-3-deoxy-6-phospho-D-gluconate. Reaction R01541. No gene is listed for this step.
(5) 2-Dehydro-3-deoxy-6-phospho-D-gluconate <=> Pyruvate + D-Glyceraldehyde 3-phosphate. Reaction R05605 (eda, SNSL254_A4046), as in step 4 of reaction sequence 6.

[Further reactions]
- Acetyl-CoA <=> Malonyl-CoA. ATP + Acetyl-CoA + HCO3- <=> ADP + Orthophosphate + Malonyl-CoA (R00742, EC 6.4.1.2). Catalysed by acetyl-CoA carboxylase, biotin carboxylase subunit: accC (SNSL254_A3643); acetyl-CoA carboxylase carboxyl transferase subunit alpha: accA (SNSL254_A0254); acetyl-CoA carboxylase carboxyl transferase subunit beta: accD (SNSL254_A2554); acetyl-CoA carboxylase biotin carboxyl carrier protein: accB (SNSL254_A3642).
- 3-Hydroxypropionyl-CoA <=> Propenoyl-CoA. 3-Hydroxypropionyl-CoA <=> Propenoyl-CoA + H2O (R03045, EC 4.2.1.17). Catalysed by 3-hydroxyacyl-CoA dehydrogenase / enoyl-CoA hydratase / 3-hydroxybutyryl-CoA epimerase: fadJ; 3-hydroxyacyl-CoA dehydrogenase / enoyl-CoA hydratase / 3-hydroxybutyryl-CoA epimerase / enoyl-CoA isomerase: fadB.
- Propenoyl-CoA <=> Propanoyl-CoA. Propanoyl-CoA + NADP+ <=> Propenoyl-CoA + NADPH + H+ (R00919, EC 1.3.1.-). Catalysed by acrylyl-CoA reductase (NADPH): SNSL254_A3639.
- Acetaldehyde <=> Acetyl-CoA. Acetaldehyde + CoA + NAD+ <=> Acetyl-CoA + NADH + H+ (R00228, EC 1.2.1.10). Catalysed by aldehyde dehydrogenase: eutE (SNSL254_A2656); acetaldehyde dehydrogenase / alcohol dehydrogenase: adhE (SNSL254_A1876).
- Oxaloacetate + Acetyl-CoA <=> Citrate. Citrate + CoA <=> Acetyl-CoA + H2O + Oxaloacetate (R00351, EC 2.3.3.1, 2.3.3.5). Catalysed by citrate synthase: gltA (SNSL254_A0790); 2-methylcitrate synthase: prpC.
- Isocitrate <=> Oxalosuccinate. Isocitrate + NADP+ <=> Oxalosuccinate + NADPH + H+ (R01899, EC 1.1.1.42). Catalysed by isocitrate dehydrogenase: icd.
- Oxalosuccinate <=> 2-Oxoglutarate. Oxalosuccinate <=> 2-Oxoglutarate + CO2 (R00268, EC 1.1.1.42). Catalysed by isocitrate dehydrogenase: icd.
- 2-Oxoglutarate <=> L-Glutamate. L-Glutamate + NADP+ + H2O <=> 2-Oxoglutarate + Ammonia + NADPH + H+ (R00248, EC 1.4.1.13, 1.4.1.3, 1.4.1.4). Catalysed by glutamate dehydrogenase (NAD(P)+): SNSL254_A1932; glutamate dehydrogenase (NADP+): gdhA (SNSL254_A1410); glutamate synthase (NADPH) small chain: gltD (SNSL254_A3593).
- L-Lysine <=> D-Lysine (R00460, EC 5.1.1.10). Catalysed by amino-acid racemase: SNSL254_A3246.
- 2-Oxoadipate <=> (R)-2-Hydroxyglutarate. 2-Oxoadipate + Oxygen <=> (R)-2-Hydroxyglutarate + CO2 (R13011, EC 1.13.11.93). Catalysed by 2-oxoadipate dioxygenase/decarboxylase: SNSL254_A1738.
- (R)-2-Hydroxyglutarate <=> 2-Oxoglutarate (R13036, EC 1.1.-.-). Catalysed by (R)-2-hydroxyglutarate dehydrogenase: SNSL254_A1477.
- Glycine <=> L-Serine. 5,10-Methylenetetrahydrofolate + Glycine + H2O <=> Tetrahydrofolate + L-Serine (R00945, EC 2.1.2.1). Catalysed by glycine hydroxymethyltransferase: glyA (SNSL254_A2755).
- Hydroxypyruvate <=> D-Glycerate. D-Glycerate + NAD+ <=> Hydroxypyruvate + NADH + H+ (R01388, EC 1.1.1.81). Catalysed by glyoxylate/hydroxypyruvate/2-ketogluconate reductase: SNSL254_A3925; glyoxylate/hydroxypyruvate reductase: SNSL254_A1230.
- D-Glycerate <=> 2-Phospho-D-glycerate. D-Glycerate + ATP <=> 2-Phospho-D-glycerate + ADP (R08572, EC 2.7.1.165). Catalysed by glycerate 2-kinase: SNSL254_A0578, SNSL254_A2685, SNSL254_A3181.
- 2-Phospho-D-glycerate <=> Phosphoenolpyruvate. 2-Phospho-D-glycerate <=> Phosphoenolpyruvate + H2O (R00658, EC 4.2.1.11). Catalysed by enolase 1/2/3: eno (SNSL254_A3168).
- 5-Carboxy-2-pentenoyl-CoA <=> (3S)-3-Hydroxyadipyl-CoA. 5-Carboxy-2-pentenoyl-CoA + H2O <=> (3S)-3-Hydroxyadipyl-CoA (R06942, EC 4.2.1.17). Catalysed by 3-hydroxyacyl-CoA dehydrogenase / enoyl-CoA hydratase / 3-hydroxybutyryl-CoA epimerase: fadJ; 3-hydroxyacyl-CoA dehydrogenase / enoyl-CoA hydratase / 3-hydroxybutyryl-CoA epimerase / enoyl-CoA isomerase: fadB.
- (3S)-3-Hydroxyadipyl-CoA <=> 3-Oxoadipyl-CoA. (3S)-3-Hydroxyadipyl-CoA + NAD+ <=> 3-Oxoadipyl-CoA + NADH + H+ (R06941, EC 1.1.1.35). Catalysed by 3-hydroxyacyl-CoA dehydrogenase / enoyl-CoA hydratase / 3-hydroxybutyryl-CoA epimerase: fadJ; 3-hydroxyacyl-CoA dehydrogenase / enoyl-CoA hydratase / 3-hydroxybutyryl-CoA epimerase / enoyl-CoA isomerase: fadB.
- 3-Oxoadipyl-CoA <=> Succinyl-CoA. Succinyl-CoA + Acetyl-CoA <=> CoA + 3-Oxoadipyl-CoA (R00829, EC 2.3.1.16). Catalysed by acetyl-CoA acyltransferase: fadI, fadA.
- Acetate <=> Acetyl-CoA. ATP + Acetate + CoA <=> AMP + Diphosphate + Acetyl-CoA (R00235, EC 6.2.1.1). Catalysed by acetyl-CoA synthetase: acsA (SNSL254_A4621).
- 10-Formyltetrahydrofolate <=> 5,10-Methenyltetrahydrofolate. 5,10-Methenyltetrahydrofolate + H2O <=> 10-Formyltetrahydrofolate + H+ (R01655, EC 3.5.4.9). Catalysed by methylenetetrahydrofolate dehydrogenase (NADP+) / methenyltetrahydrofolate cyclohydrolase: folD (SNSL254_A0595).
- 5,10-Methenyltetrahydrofolate <=> 5,10-Methylenetetrahydrofolate. 5,10-Methylenetetrahydrofolate + NADP+ <=> 5,10-Methenyltetrahydrofolate + NADPH (R01220, EC 1.5.1.5). Catalysed by methylenetetrahydrofolate dehydrogenase (NADP+) / methenyltetrahydrofolate cyclohydrolase: folD.
- 5,10-Methylenetetrahydrofolate <=> 5-Methyltetrahydrofolate. 5-Methyltetrahydrofolate + NAD+ <=> 5,10-Methylenetetrahydrofolate + NADH + H+ (R07168, EC 1.5.1.54). Catalysed by methylenetetrahydrofolate reductase (NADH): metF (SNSL254_A4437).
- (2R)-3-Sulfolactate <=> 3-Sulfopyruvate. (2R)-3-Sulfolactate + NAD+ <=> 3-Sulfopyruvate + NADH + H+ (R07136, EC 1.1.1.37). Catalysed by malate dehydrogenase: mdh.
- D-Galactonate <=> 2-Dehydro-3-deoxy-D-galactonate. D-Galactonate <=> 2-Dehydro-3-deoxy-D-galactonate + H2O (R03033, EC 4.2.1.6). Catalysed by galactonate dehydratase: SNSL254_A4112.
- L-Aspartate <=> 4-Phospho-L-aspartate. ATP + L-Aspartate <=> ADP + 4-Phospho-L-aspartate (R00480, EC 2.7.2.4). Catalysed by aspartate kinase: lysC (SNSL254_A4562); bifunctional aspartokinase / homoserine dehydrogenase 1: thrA (SNSL254_A0002); bifunctional aspartokinase / homoserine dehydrogenase 2: metL (SNSL254_A4432).
- 4-Phospho-L-aspartate <=> L-Aspartate 4-semialdehyde. L-Aspartate 4-semialdehyde + Orthophosphate + NADP+ <=> 4-Phospho-L-aspartate + NADPH + H+ (R02291, EC 1.2.1.11). Catalysed by aspartate-semialdehyde dehydrogenase: asd (SNSL254_A3806).
- D-Fructose 6-phosphate <=> D-Fructose 1,6-bisphosphate. ATP + D-Fructose 6-phosphate <=> ADP + D-Fructose 1,6-bisphosphate (R00756, EC 2.7.1.11). Catalysed by 6-phosphofructokinase 1: pfkA (SNSL254_A4391); 6-phosphofructokinase 2: pfkB (SNSL254_A1440).
- Oxaloacetate <=> Phosphoenolpyruvate. ATP + Oxaloacetate <=> ADP + Phosphoenolpyruvate + CO2 (R00341, EC 4.1.1.49). Catalysed by phosphoenolpyruvate carboxykinase (ATP): pckA (SNSL254_A3773).
- (S)-Malate <=> Pyruvate + CO2. (S)-Malate + NADP+ <=> Pyruvate + CO2 + NADPH + H+ (R00216, EC 1.1.1.40). Catalysed by malate dehydrogenase (oxaloacetate-decarboxylating)(NADP+): SNSL254_A2664.
- Acetaldehyde <=> Acetate. Acetaldehyde + NADP+ + H2O <=> Acetate + NADPH + H+ (R00711, EC 1.2.1.-). Catalysed by aldehyde dehydrogenase: aldB (SNSL254_A3958).
- Ethylene glycol <=> Glycolaldehyde. Ethylene glycol + NAD+ <=> Glycolaldehyde + NADH + H+ (R01781, EC 1.1.1.77). Catalysed by lactaldehyde reductase: fucO (SNSL254_A3196).
- Glycolate <=> Glyoxylate. Glycolate + NADP+ <=> Glyoxylate + NADPH + H+ (R00465, EC 1.1.1.79). Catalysed by glyoxylate/hydroxypyruvate/2-ketogluconate reductase: SNSL254_A3925; glyoxylate/hydroxypyruvate reductase: SNSL254_A1230.
- (S)-Malate <=> Glyoxylate. (S)-Malate + CoA <=> Acetyl-CoA + H2O + Glyoxylate (R00472, EC 2.3.3.9). Catalysed by malate synthase: aceB (SNSL254_A4519).
- Pyruvate <=> Phosphoenolpyruvate. ATP + Pyruvate <=> ADP + Phosphoenolpyruvate (R00200, EC 2.7.1.40). Catalysed by pyruvate kinase: pykF (SNSL254_A1491), pykA (SNSL254_A2047).
- Phosphonoacetaldehyde <=> Acetaldehyde. Phosphonoacetaldehyde + H2O <=> Acetaldehyde + Orthophosphate (R00747, EC 3.11.1.1). Catalysed by phosphonoacetaldehyde hydrolase: phnX (SNSL254_A0479).
- Pyruvate <=> Acetyl-CoA. Pyruvate + CoA + NAD+ <=> Acetyl-CoA + CO2 + NADH + H+ (R00209, EC 1.2.1.104). Catalysed by pyruvate dehydrogenase E1 component: aceE (SNSL254_A0165); dihydrolipoyl dehydrogenase: lpdA (SNSL254_A0167); pyruvate dehydrogenase E2 component (dihydrolipoyllysine-residue acetyltransferase): aceF (SNSL254_A0166).
- Pyruvate <=> Acetyl-CoA. Acetyl-CoA + Formate <=> CoA + Pyruvate (R00212, EC 2.3.1.54). Catalysed by formate C-acetyltransferase: pflB2 (SNSL254_A1006), pflB (SNSL254_A3503).
- Pyruvate + Succinate semialdehyde <=> 2,4-Dihydroxyhept-2-enedioate. Succinate semialdehyde + Pyruvate <=> 2,4-Dihydroxyhept-2-enedioate (R01647, EC 4.1.2.52). Catalysed by 4-hydroxy-2-oxoheptanedioate aldolase: hpaI (SNSL254_A1201).
- Succinate semialdehyde <=> Succinate. Succinate semialdehyde + NAD+ + H2O <=> Succinate + NADH + H+ (R00713, EC 1.2.1.16, 1.2.1.24). Catalysed by succinate-semialdehyde dehydrogenase / glutarate-semialdehyde dehydrogenase: SNSL254_A2988, SNSL254_A4876; succinate-semialdehyde dehydrogenase: SNSL254_A1637.
- Succinate semialdehyde <=> Succinate. Succinate semialdehyde + NADP+ + H2O <=> Succinate + NADPH + H+ (R00714, EC 1.2.1.16, 1.2.1.79). Catalysed by succinate-semialdehyde dehydrogenase / glutarate-semialdehyde dehydrogenase: SNSL254_A2988, SNSL254_A4876; succinate-semialdehyde dehydrogenase: SNSL254_A1637.
- L-Glutamate <=> L-Glutamine. 2 L-Glutamate + NADP+ <=> L-Glutamine + 2-Oxoglutarate + NADPH + H+ (R00114, EC 1.4.1.13). Catalysed by glutamate synthase (NADPH) small chain: gltD.
- L-Glutamate <=> 2-Oxoglutarate. L-Glutamate + NAD+ + H2O <=> 2-Oxoglutarate + Ammonia + NADH + H+ (R00243, EC 1.4.1.3). Catalysed by glutamate dehydrogenase (NAD(P)+): SNSL254_A1932.

This pathway is Microbial metabolism in diverse environments - Salmonella enterica subsp. enterica serovar Newport SL254.
KEGG pathway see01120
Class: Pathway map
